Generated by homology with MetaCyc database (JunGeng/Microbiota-D3): beta-(1,4)-mannan degradation
Organism: Bacteroides thetaiotaomicron
3 reactions and 3 genes.

reaction | equation | compartment | EC | gene rule | PMID
4-O-beta-D-mannosyl-D-glucose phosphorylase | beta-D-mannosyl-(1rarr4)-D-glucose + phosphate <-> D-Glucose + alpha-D-mannose 1-phosphate | system | 2.4.1.281 | NP_811940.1 | -
phosphomannomutase;phosphomannose mutase | alpha-D-mannose 1-phosphate <-> D-mannose-6-phosphate | system | 5.4.2.8 | NP_812861.1 | -
phosphomannose isomerase;mannose-6-phosphate isomerase | D-mannose-6-phosphate <-> beta-D-fructofuranose 6-phosphate | system | 5.3.1.8 | NP_809471.1 | -